One subsystem of Genome-scale model of Yarrowia lipolytica W29 (yhong075-sketch/iyali26_gem), a genome-scale metabolic model of Yarrowia lipolytica: 5 reactions.

- complex sphingolipid [Golgi apparatus] <=> complex sphingolipid [cytoplasm]. complex sphingolipid transport, no gene assigned.
- GDP [Golgi apparatus] <=> GDP [cytoplasm]. GDP transport, no gene assigned.
- GDP-alpha-D-mannose [cytoplasm] <=> GDP-alpha-D-mannose [Golgi apparatus]. GDP-alpha-D-mannose transport, no gene assigned.
- H+_p+1 [Golgi apparatus] => H+_p+1 [cytoplasm]. H+ diffusion, no gene assigned.
- H2O [cytoplasm] <=> H2O [Golgi apparatus]. water diffusion, no gene assigned.

Subsystem: Transport, Golgi